525284.18 (emmamglass/PATHGENN): Amino sugar and nucleotide sugar metabolism
Organism: Gardnerella vaginalis ATCC 14019
11 reactions and 11 genes.
The model file names no subsystems; reactions are grouped by the subsystem or pathway that their identifiers have in BiGG, VMH, KEGG or MetaCyc, so a group may be only a fragment of its pathway.
The model names genes by KEGG entries, such as vig:BKP57_05100. These are probably homologs, not this organism's own genes.

1. chitobiose N-acetylglucosaminohydrolase (rxn15005_c), EC 3.2.1.52
   Chitobiose + H2O <=> 2 N-Acetyl-beta-D-glucosamine  (cytosol)
   Genes: vig:BKP57_05100 or acel:acsn021_26320 or gdj:Gdia_1396

2. UDP-N-acetylmuramate:NADP+ oxidoreductase (rxn02285_c), EC 1.1.1.158, 1.3.1.98
   UDP-MurNAc + NADP <=> UDP-N-acetylglucosamine enolpyruvate + NADPH + H+  (cytosol)
   Genes: gvg:HMPREF0421_21297

3. UDP-N-acetylmuramate:NADP+ oxidoreductase (rxn02284_c), EC 1.1.1.158, 1.3.1.98
   UDP-MurNAc + NAD <=> NADH + H+ + UDP-N-acetylglucosamine enolpyruvate  (cytosol)
   Genes: gvg:HMPREF0421_21297

4. N-Acetyl-D-glucosamine 6-phosphate 2-epimerase (rxn01506_c), EC 5.1.3.9
   N-Acetyl-D-glucosamine 6-phosphate <=> N-Acetylmannosamine 6-phosphate  (cytosol)
   Genes: gvg:HMPREF0421_20175

5. N-Acetyl-D-glucosamine-6-phosphate amidohydrolase (rxn01484_c), EC 3.5.1.25
   H2O + N-Acetyl-D-glucosamine 6-phosphate <=> Acetate + D-Glucosamine phosphate  (cytosol)
   Genes: gvg:HMPREF0421_20182

6. Phosphoglucosamine Mutase (rxn32450_c), EC 5.4.2.10
   D-Glucosamine phosphate <=> D-Glucosamine1-phosphate  (cytosol)
   Genes: gvg:HMPREF0421_20430

7. Glucosamine-1-Phosphate N-Acetyltransferase (rxn30020_c), EC 2.3.1.157
   Acetyl-CoA + D-Glucosamine1-phosphate => CoA + H+ + N-Acetyl-D-glucosamine1-phosphate  (cytosol)
   Genes: gvg:HMPREF0421_20975

8. Udp-N-Acetylglucosamine Diphosphorylase (rxn30068_c), EC 2.7.7.23
   N-Acetyl-D-glucosamine1-phosphate + UTP <=> PPi + UDP-N-acetylglucosamine  (cytosol)
   Genes: gvg:HMPREF0421_20975

9. Phosphoenolpyruvate:Udp-N-Acetyl-D-Glucosamine 1-Carboxyvinyl-Transferase (rxn00461_c), EC 2.5.1.7
   UDP-N-acetylglucosamine + Phosphoenolpyruvate => UDP-N-acetylglucosamine enolpyruvate + Phosphate  (cytosol)
   Genes: gvh:HMPREF9231_1225

10. D-Glucosamine-6-Phosphate Aminohydrolase (Ketol Isomerizing) (rxn15061_c), EC 3.5.99.6
   H2O + D-Glucosamine phosphate <=> NH3 + 6-O-phosphonato-beta-D-fructofuranose  (cytosol)
   Genes: gvh:HMPREF9231_0060

11. Udp-4-Deoxy-4-Formamido-L-Arabinose:Undecaprenyl-Phosphate 4-Deoxy-4-Formamido-L-Arabinosyltransferase (rxn07476_c), EC 2.4.2.-, 2.7.8.30
   UDP-L-Ara4FN + H+ + Undecaprenylphosphate <=> Undecaprenyl phosphate alpha-L-Ara4FN + UDP  (cytosol)
   Genes: pmai:CF386_10915

Genes: vig:BKP57_05100, acel:acsn021_26320, gdj:Gdia_1396, gvg:HMPREF0421_21297, gvg:HMPREF0421_20430, gvh:HMPREF9231_1225, gvh:HMPREF9231_0060, gvg:HMPREF0421_20975, gvg:HMPREF0421_20175, gvg:HMPREF0421_20182, pmai:CF386_10915